OtherAsp_10_50_loc (panAsp-GEM): Glycerophospholipid metabolism
Organism: Aspergillus
27 reactions and 20 genes.

1. phosphatidylcholine 2-acylhydrolase, EC 3.1.1.4
   H2O + Phosphatidylcholine → Fatty acid + 1-Acyl-sn-glycero-3-phosphocholine  (cytoplasm)
   Genes: cluster_6767
   Note: Included by getKEGGModelForOrganism (using HMMs)

2. CDP-diacylglycerol:L-serine 3-phosphatidyltransferase, EC 2.7.8.8
   L-Serine + CDP-diacylglycerol ⇌ CMP + Phosphatidylserine  (cytoplasm)
   Genes: cluster_15562
   Note: Included by getKEGGModelForOrganism (using HMMs)

3. Phsophatidyl-L-serine carboxy-lyase, EC 4.1.1.65
   Phosphatidylserine ⇌ CO2 + Phosphatidylethanolamine  (cytoplasm)
   Genes: cluster_10201
   Note: Included by getKEGGModelForOrganism (using HMMs)

4. phosphatidylethanolamine 2-acylhydrolase, EC 3.1.1.4
   H2O + Phosphatidylethanolamine → Fatty acid + 1-Acyl-sn-glycero-3-phosphoethanolamine  (cytoplasm)
   Genes: cluster_6767
   Note: Included by getKEGGModelForOrganism (using HMMs)

5. phosphatidylethanolamine 2-acylhydrolase, EC 3.1.1.4
   H2O + Phosphatidylethanolamine → Fatty acid + 1-Acyl-sn-glycero-3-phosphoethanolamine  (cytoplasm)
   Genes: cluster_1751
   Note: Included by getKEGGModelForOrganism (using HMMs)

6. phosphatidylethanolamine 2-acylhydrolase, EC 3.1.1.4
   H2O + Phosphatidylethanolamine → Fatty acid + 1-Acyl-sn-glycero-3-phosphoethanolamine  (cytoplasm)
   Genes: cluster_3826
   Note: Included by getKEGGModelForOrganism (using HMMs)

7. phosphatidylethanolamine 2-acylhydrolase, EC 3.1.1.4
   H2O + Phosphatidylethanolamine → Fatty acid + 1-Acyl-sn-glycero-3-phosphoethanolamine  (cytoplasm)
   Genes: cluster_5725
   Note: Included by getKEGGModelForOrganism (using HMMs)

8. phosphatidylethanolamine 2-acylhydrolase, EC 3.1.1.4
   H2O + Phosphatidylethanolamine → Fatty acid + 1-Acyl-sn-glycero-3-phosphoethanolamine  (cytoplasm)
   Genes: cluster_6998
   Note: Included by getKEGGModelForOrganism (using HMMs)

9. phosphatidylethanolamine 2-acylhydrolase, EC 3.1.1.4
   H2O + Phosphatidylethanolamine → Fatty acid + 1-Acyl-sn-glycero-3-phosphoethanolamine  (cytoplasm)
   Genes: cluster_1503
   Note: Included by getKEGGModelForOrganism (using HMMs)

10. phosphatidylethanolamine 2-acylhydrolase, EC 3.1.1.4
   H2O + Phosphatidylethanolamine → Fatty acid + 1-Acyl-sn-glycero-3-phosphoethanolamine  (cytoplasm)
   Genes: cluster_416
   Note: Included by getKEGGModelForOrganism (using HMMs)

11. Phsophatidyl-L-serine carboxy-lyase, EC 4.1.1.65
   Phosphatidylserine ⇌ CO2 + Phosphatidylethanolamine  (cytoplasm)
   Genes: cluster_11478
   Note: Included by getKEGGModelForOrganism (using HMMs)

12. rxn06233, EC 1.1.1.101
   NADP+ + 1-Acyl-sn-glycerol 3-phosphate ⇌ NADPH + H+ + Acylglycerone phosphate  (cytoplasm)
   Genes: cluster_13424
   Note: Included by getKEGGModelForOrganism (using HMMs)

13. rxn06233, EC 1.1.1.101
   NADP+ + 1-Acyl-sn-glycerol 3-phosphate ⇌ NADPH + H+ + Acylglycerone phosphate  (cytoplasm)
   Genes: cluster_4585
   Note: Included by getKEGGModelForOrganism (using HMMs)

14. R09037, EC 2.3.1.-
   Acyl-CoA + Monolysocardiolipin → CoA + Cardiolipin  (cytoplasm)
   Genes: cluster_2108
   Note: Included by getKEGGModelForOrganism (using HMMs)

15. Acetylcholine aectylhydrolase, EC 3.1.1.7, 3.1.1.8
   H2O + Acetylcholine → Acetate + Choline  (cytoplasm)
   Genes: cluster_254
   Note: Included by getKEGGModelForOrganism (using HMMs)

16. ATP:choline phosphotransferase, EC 2.7.1.32
   ATP + Choline ⇌ ADP + Choline phosphate  (cytoplasm)
   Genes: cluster_8461
   Note: Included by getKEGGModelForOrganism (using HMMs)

17. Acetylcholine aectylhydrolase, EC 3.1.1.7, 3.1.1.8
   H2O + Acetylcholine → Acetate + Choline  (cytoplasm)
   Genes: cluster_7056
   Note: Included by getKEGGModelForOrganism (using HMMs)

18. phosphatidylcholine 2-acylhydrolase, EC 3.1.1.4
   H2O + Phosphatidylcholine → Fatty acid + 1-Acyl-sn-glycero-3-phosphocholine  (cytoplasm)
   Genes: cluster_1751
   Note: Included by getKEGGModelForOrganism (using HMMs)

19. phosphatidylcholine 2-acylhydrolase, EC 3.1.1.4
   H2O + Phosphatidylcholine → Fatty acid + 1-Acyl-sn-glycero-3-phosphocholine  (cytoplasm)
   Genes: cluster_3826
   Note: Included by getKEGGModelForOrganism (using HMMs)

20. phosphatidylcholine 2-acylhydrolase, EC 3.1.1.4
   H2O + Phosphatidylcholine → Fatty acid + 1-Acyl-sn-glycero-3-phosphocholine  (cytoplasm)
   Genes: cluster_5725
   Note: Included by getKEGGModelForOrganism (using HMMs)

21. phosphatidylcholine 2-acylhydrolase, EC 3.1.1.4
   H2O + Phosphatidylcholine → Fatty acid + 1-Acyl-sn-glycero-3-phosphocholine  (cytoplasm)
   Genes: cluster_6998
   Note: Included by getKEGGModelForOrganism (using HMMs)

22. phosphatidylcholine 2-acylhydrolase, EC 3.1.1.4
   H2O + Phosphatidylcholine → Fatty acid + 1-Acyl-sn-glycero-3-phosphocholine  (cytoplasm)
   Genes: cluster_1503
   Note: Included by getKEGGModelForOrganism (using HMMs)

23. phosphatidylcholine 2-acylhydrolase, EC 3.1.1.4
   H2O + Phosphatidylcholine → Fatty acid + 1-Acyl-sn-glycero-3-phosphocholine  (cytoplasm)
   Genes: cluster_416
   Note: Included by getKEGGModelForOrganism (using HMMs)

24. Acetylcholine aectylhydrolase, EC 3.1.1.7, 3.1.1.8
   H2O + Acetylcholine → Choline + Acetate  (extracellular)
   Genes: cluster_6236
   Note: Included by getKEGGModelForOrganism (using HMMs)

25. Acetylcholine aectylhydrolase, EC 3.1.1.7, 3.1.1.8
   H2O + Acetylcholine → Choline + Acetate  (extracellular)
   Genes: cluster_6675
   Note: Included by getKEGGModelForOrganism (using HMMs)

26. Acetylcholine aectylhydrolase, EC 3.1.1.7, 3.1.1.8
   H2O + Acetylcholine → Choline + Acetate  (extracellular)
   Genes: cluster_13636
   Note: Included by getKEGGModelForOrganism (using HMMs)

27. Acetylcholine aectylhydrolase, EC 3.1.1.7, 3.1.1.8
   H2O + Acetylcholine → Choline + Acetate  (extracellular)
   Genes: cluster_7421
   Note: Included by getKEGGModelForOrganism (using HMMs)

Genes: cluster_8461, cluster_6767, cluster_15562, cluster_10201, cluster_13424, cluster_2108, cluster_254, cluster_7056, cluster_1751, cluster_3826, cluster_5725, cluster_6998, cluster_1503, cluster_416, cluster_11478, cluster_4585, cluster_6236, cluster_6675, cluster_13636, cluster_7421